Nicotinate and nicotinamide metabolism in Bifidobacterium psychraerophilum
Subsystem of 218140.0 (lanl/friendlyNets), a genome-scale metabolic model of Bifidobacterium psychraerophilum. It holds 15 reactions and 17 genes.
The model file names no subsystems; reactions are grouped by the subsystem or pathway that their identifiers have in BiGG, VMH, KEGG or MetaCyc, so a group may be only a fragment of its pathway.

1. Nicotinamide amidohydrolase, EC 3.5.1.19, 3.5.1.4
   Nicotinamide + H2O -> Niacin + NH3  (cytosol)
   Genes: KFI82118.1

2. nicotinic acid mononucleotide pyrophosphorylase, EC 2.4.2.11, 6.3.4.21
   H2O + ATP + PRPP + Niacin -> ADP + Phosphate + PPi + H+ + Nicotinate ribonucleotide  (cytosol)
   Genes: KFI84837.1

3. Nicotinate D-ribonucleotide phosphohydrolase, EC 3.1.3.5
   Nicotinate ribonucleotide + H2O -> Nicotinate D-ribonucleoside + Phosphate  (cytosol)
   Genes: KFI81064.1 or KFI81612.1 or KFI80745.1 or KFI81323.1

4. Nicotinamide-D-ribonucleotide amidohydrolase, EC 3.5.1.42
   H2O + Nicotinamide ribonucleotide <-> NH3 + Nicotinate ribonucleotide  (cytosol)
   Genes: KFI81439.1

5. ATP:nicotinamide-nucleotide adenylyltransferase, EC 2.7.7.1, 2.7.7.18
   ATP + Nicotinate ribonucleotide <-> Deamido-NAD + PPi  (cytosol)
   Genes: KFI81031.1

6. deamido-NAD+:ammonia ligase (AMP-forming), EC 6.3.1.5, 6.3.5.1
   ATP + NH3 + Deamido-NAD -> NAD + PPi + AMP + 2 H+  (cytosol)
   Genes: KFI81381.1

7. Nicotinate D-ribonucleotide:diphosphate phosphoribosyltransferase, EC 2.4.2.11
   PPi + Nicotinate ribonucleotide <-> PRPP + Niacin  (cytosol)
   Genes: KFI84837.1

8. Nicotinate-nucleotide:pyrophosphate phosphoribosyltransferase (carboxylating), EC 2.4.2.19
   H+ + PRPP + Quinolinate -> CO2 + PPi + Nicotinate ribonucleotide  (cytosol)
   Genes: KFI81948.1

9. NAD+ phosphohydrolase, EC 3.6.1.22, 3.6.1.9
   H2O + NAD -> AMP + 2 H+ + Nicotinamide ribonucleotide  (cytosol)
   Genes: KFI84880.1

10. Nicotinamide ribonucleotide phosphohydrolase, EC 3.1.3.5
   Nicotinamide ribonucleotide + H2O -> N-Ribosylnicotinamide + Phosphate  (cytosol)
   Genes: KFI81064.1 or KFI81612.1

11. ATP:nicotinamide-nucleotide adenylyltransferase, EC 2.7.7.1, 2.7.7.18
   ATP + Nicotinamide ribonucleotide -> NAD + PPi  (cytosol)
   Genes: KFI81031.1

12. NADPH:NAD+ oxidoreductase (B-specific), EC 1.6.1.1, 1.6.1.2, 1.6.1.3
   NAD + NADPH <-> NADH + NADP  (cytosol)
   Genes: KFI81243.1 or KFI81241.1 or KFI81242.1

13. ATP:NAD+ 2'-phosphotransferase, EC 2.7.1.23
   ATP + NAD -> NADP + ADP + H+  (cytosol)
   Genes: KFI82555.1

14. L-aspartate:oxygen oxidoreductase, EC 1.4.3.16
   O2 + L-Aspartate -> H2O2 + H+ + Iminoaspartate  (cytosol)
   Genes: KFI81947.1

15. glycerone phosphate:iminosuccinate alkyltransferase (cyclizing), EC 2.5.1.72
   Glycerone-phosphate + Iminoaspartate -> Quinolinate + 2 H2O + Phosphate  (cytosol)
   Genes: KFI81946.1